One subsystem of AGORA2 Escherichia coli MS 200 1, a genome-scale metabolic model of Escherichia coli MS 200 1, version 2.01: 30 reactions and 56 genes.

1. 2-dehydro-3-deoxy-D-pentonate aldolase
   2-Dehydro-3-deoxy-L-pentonate ⇌ glycolaldehyde + Pyruvate  (cytosol)
   Genes: WP_001198717.1 or WP_001116472.1

2. 2-Dehydro-3-deoxy-D-fuconate glycolaldehyde
   2-Dehydro-3-deoxy-D-fuconate ⇌ (R)-lactaldehyde + Pyruvate  (cytosol)
   Genes: WP_001116472.1 or WP_001198717.1

3. lacaldehyde reductase (R-propane-1,2-diol forming), EC 1.1.1.77
   H+ + (R)-lactaldehyde + NADH ⇌ (R)-propane-1,2-diol + NAD+  (cytosol)
   Genes: HMPREF9553_RS19830 or WP_001541711.1

4. arabinose-5-phosphate isomerase, EC 5.3.1.13
   D-ribulose 5-phosphate(2-) ⇌ D-Arabinose 5-phosphate  (cytosol)
   Genes: (HMPREF9553_RS02975 or HMPREF9553_RS17015 or HMPREF9553_RS05260) or HMPREF9553_RS03125

5. ATP:D-arabinose 5-phosphotransferase
   D-Arabinose + ATP ⇌ ADP + D-Arabinose 5-phosphate + H+  (cytosol)
   Genes: HMPREF9553_RS07890 or HMPREF9553_RS0123770

6. altronate hydrolase, EC 4.2.1.7
   D-Altronate → 2-Dehydro-3-deoxy-D-gluconate + H2O  (cytosol)
   Genes: HMPREF9553_RS18720 or WP_001199372.1

7. 2-dehydro-3-deoxygluconokinase, EC 2.7.1.178, 2.7.1.45
   2-Dehydro-3-deoxy-D-gluconate + ATP → 2-Dehydro-3-deoxy-D-gluconate 6-phosphate + ADP + H+  (cytosol)
   Genes: HMPREF9553_RS19605

8. 2-deoxy-D-gluconate 3-dehydrogenase
   2-Dehydro-3-deoxy-D-gluconate + NAD+ ⇌ 2,5-Diketo-3-deoxy-D-gluconate + H+ + NADH  (cytosol)
   Genes: HMPREF9553_RS03120 or WP_000603518.1

9. L-arabinose isomerase, EC 5.3.1.4
   L-arabinose ⇌ L-Ribulose  (cytosol)
   Genes: (HMPREF9553_RS11865 or WP_000151734.1) or (WP_001170642.1 or HMPREF9553_RS15060 or HMPREF9553_RS07790 or HMPREF9553_RS14995)

10. 2-deoxy-D-gluconate 3-dehydrogenase
   2-Deoxy-D-gluconate + NAD+ ⇌ 3-Dehydro-2-deoxy-D-gluconate + H+ + NADH  (cytosol)
   Genes: WP_000603518.1 or HMPREF9553_RS03120

11. D ribose aldose ketose isomerase
   D-ribose ⇌ D-ribulose  (cytosol)
   Genes: HMPREF9553_RS23080

12. L-Galactono-1,4-lactone:oxygen 3-oxidoreductase
   L-Galactono-1,4-lactone + O2 ⇌ L-ascorbate + Hydrogen peroxide + H+  (cytosol)
   Genes: WP_000853963.1

13. D-Gluconate:NAD+ 5-oxidoreductase
   D-gluconate + NAD+ ⇌ 5-Dehydro-D-gluconate + H+ + NADH  (cytosol)
   Genes: WP_000998702.1

14. D-Galactono-1,4-lactone hydroxyacylhydrolase
   gamma-D-Galactonolactone + H2O ⇌ D-Galactonate + H+  (cytosol)
   Genes: WP_000635527.1

15. ATP:D-galacturonate 1-phosphotransferase
   ATP + D-Galacturonate ⇌ ADP + D-Galacturonate 1-phosphate  (cytosol)
   Genes: WP_001295424.1

16. glucuronate isomerase (D-glucuronate), EC 5.3.1.12
   D-glucuronate ⇌ D-Fructuronate  (cytosol)
   Genes: WP_000187442.1 or HMPREF9553_RS18715

17. Mannonate oxidoreductase, EC 1.1.1.57
   D-Mannonate + NAD+ ⇌ D-Fructuronate + H+ + NADH  (cytosol)
   Genes: (HMPREF9553_RS18075 or HMPREF9553_RS04900 or HMPREF9553_RS05765 or WP_000526714.1 or WP_001335297.1 or WP_000208180.1) or WP_001335621.1

18. glucuronate isomerase (D-galacturonate), EC 5.3.1.12
   D-Galacturonate ⇌ D-Tagaturonate  (cytosol)
   Genes: WP_000187442.1 or HMPREF9553_RS18715

19. tagaturonate reductase, EC 1.1.1.58
   D-Altronate + NAD+ ⇌ H+ + NADH + D-Tagaturonate  (cytosol)
   Genes: HMPREF9553_RS17970 or WP_000854642.1

20. 3-keto-L-gulonate 6-phosphate decarboxylase, EC 4.1.1.85
   3-keto-L-gulonate-6-phosphate + H+ → CO2 + L-Xylulose 5-phosphate  (cytosol)
   Genes: HMPREF9553_RS08285

21. L-ribulose-5-phosphate 3-epimerase, EC 5.1.3.22, 5.-.-.-
   L-Ribulose 5-phosphate ⇌ L-Xylulose 5-phosphate  (cytosol)
   Genes: 749550.3.2979_38.peg

22. D-mannonate hydrolyase, EC 4.2.1.8
   D-Mannonate → 2-Dehydro-3-deoxy-D-gluconate + H2O  (cytosol)
   Genes: HMPREF9553_RS05770 or WP_000438582.1

23. ATP:D-ribulose-5-phosphate 1-phosphotransferase, EC 2.7.1.19
   ATP + D-ribulose 5-phosphate(2-) ⇌ ADP + H+ + D-Ribulose 1,5-bisphosphate  (cytosol)
   Genes: WP_001274680.1 or (HMPREF9553_RS16625 or HMPREF9553_RS12230)

24. L-ribulose-phosphate 4-epimerase, EC 5.1.3.4
   L-Ribulose 5-phosphate ⇌ D-xylulose 5-phosphate(2-)  (cytosol)
   Genes: HMPREF9553_RS11870 or WP_000888698.1 or WP_000893155.1

25. Rhamnulokinase, EC 2.7.1.5
   ATP + L-xylulose ⇌ ADP + H+ + L-Xylulose 1-phosphate  (cytosol)
   Genes: WP_000144094.1 or HMPREF9553_RS10760

26. UDP-glucose 4,6-hydro-lyase (UDP-4-dehydro-6-deoxy-D-glucose-forming)
   UDPglucose ⇌ H2O + UDP-4-dehydro-6-deoxy-D-glucose  (cytosol)
   Genes: HMPREF9553_RS05770 or WP_000438582.1

27. UDPglucoseNAD+ oxidoreductase, EC 1.1.1.22
   H2O + 2 NAD+ + UDPglucose ⇌ 3 H+ + 2 NADH + UDP-D-glucuronate  (cytosol)
   Genes: WP_000704861.1 or HMPREF9553_RS22165

28. xylose isomerase, EC 5.3.1.5
   aldehydo-D-xylose ⇌ D-xylulose  (cytosol)
   Genes: (WP_001149592.1 or HMPREF9553_RS19405) or (HMPREF9553_RS16485 or WP_001335269.1)

29. 3-Dehydro-L-gulonate:NAD+ 2-oxidoreductase, EC 1.1.1.130
   3-dehydro-L-gulonate + NADP+ ⇌ (4R,5S)-4,5,6-trihydroxy-2,3-dioxohexanoate + H+ + NADPH  (cytosol)
   Genes: HMPREF9553_RS19355 or HMPREF9553_RS19355

30. 2,3 dioxo-L-gulonate reductase, EC 1.1.1.-
   (4R,5S)-4,5,6-trihydroxy-2,3-dioxohexanoate + H+ + NADH → 3-dehydro-L-gulonate + NAD+  (cytosol)
   Genes: HMPREF9553_RS19355 or HMPREF9553_RS19355

Subsystem: Pentose and glucuronate interconversions